Pyruvate metabolism in an organism or community that the file does not name
Subsystem of MegaModel for ASV00007 from 2 GCFs (ModelSEED/ProjectNotebooks), a genome-scale metabolic model of an organism or community that the file does not name. It holds 11 reactions and 9 genes.
The model file names no subsystems; reactions are grouped by the subsystem or pathway that their identifiers have in BiGG, VMH, KEGG or MetaCyc, so a group may be only a fragment of its pathway.

- Acetate + ATP <=> Acetyl phosphate + ADP in the cytosol. acetate kinase (EC 2.7.2.1), no gene assigned.
- Acetyl-CoA + phosphate <=> Acetyl phosphate + CoA in the cytosol. phosphotransacetylase (EC 2.3.1.8), no gene assigned.
- Acetate + ATP + CoA => Acetyl-CoA + AMP + Diphosphate in the cytosol. Acetyl Coenzyme A Synthetase (EC 6.2.1.1), no gene assigned.
- Acetaldehyde + NAD+ + CoA <=> NADH + Acetyl-CoA + H+ in the cytosol. acetaldehyde dehydrogenase (acetylating) (EC 1.2.1.10), no gene assigned.
- Reduced ferredoxin + Acetyl-CoA + CO2 <=> Oxidized ferredoxin + CoA + H+ + Pyruvate in the cytosol. Pyruvate-flavodoxin oxidoreductase (EC 1.2.7.-) (EC 1.2.7.1), encoded by Akkermansia_muciniphila_YL44__.RAST.CDS.2583.
- D-lactate + NAD+ <=> H+ + NADH + Pyruvate in the cytosol. D-Lactate Dehydrogenase (EC 1.1.1.28), encoded by Akkermansia_muciniphila_YL44__.RAST.CDS.2505.
- CoA + Pyruvate => Acetyl-CoA + Formate in the cytosol. pyruvate formate lyase (EC 2.3.1.54), encoded by Akkermansia_muciniphila_YL44__.RAST.CDS.743 or Akkermansia_muciniphila_YL44__.RAST.CDS.742.
- Succinyl-CoA + CO2 + NADH => 2-Oxoglutarate + CoA + NAD+ in the cytosol. 2-Oxogluterate synthase (EC 1.2.4.2, 1.8.1.4, 2.3.1.61), encoded by Akkermansia_muciniphila_YL44__.RAST.CDS.911 or Akkermansia_muciniphila_YL44__.RAST.CDS.910.
- Ethanol + NAD+ <=> Acetaldehyde + H+ + NADH in the cytosol. alcohol dehydrogenase (ethanol) (EC 1.1.1.1, 1.1.1.71), encoded by Akkermansia_muciniphila_YL44__.RAST.CDS.1217.
- 2 Ferricytochrome c + D-lactate => 2 Ferrocytochrome C + 2 H+ + Pyruvate in the cytosol. D-Lactate dehydrogenase irreversible (EC 1.1.2.4, 1.1.2.5), encoded by Akkermansia_muciniphila_YL44__.RAST.CDS.2505.
- H+ + Oxaloacetate => CO2 + Pyruvate in the cytosol. Oxaloacetate Decarboxylase (EC 1.1.1.38, 1.1.1.40, 4.1.1.-, 4.1.1.3), encoded by Akkermansia_muciniphila_YL44__.RAST.CDS.1349 or Akkermansia_muciniphila_YL44__.RAST.CDS.1828.

Genes: Akkermansia_muciniphila_YL44__.RAST.CDS.911, Akkermansia_muciniphila_YL44__.RAST.CDS.910, Akkermansia_muciniphila_YL44__.RAST.CDS.1217, Akkermansia_muciniphila_YL44__.RAST.CDS.2505, Akkermansia_muciniphila_YL44__.RAST.CDS.1349, Akkermansia_muciniphila_YL44__.RAST.CDS.1828, Akkermansia_muciniphila_YL44__.RAST.CDS.743, Akkermansia_muciniphila_YL44__.RAST.CDS.742, Akkermansia_muciniphila_YL44__.RAST.CDS.2583